Complex Alcohol Metabolism in Saccharomyces cerevisiae S288C
Subsystem of Results_151006_Aerobic_0.25_iMM904_NADcorrected_1127_FTHFLm_Rintala_Aerobic (tlawrence3/Tasmanian-Devil), a genome-scale metabolic model of Saccharomyces cerevisiae S288C. It holds 5 reactions and 11 genes.
The model file names no subsystems; reactions are grouped by the subsystem or pathway that their identifiers have in BiGG, VMH, KEGG or MetaCyc, so a group may be only a fragment of its pathway.

reaction | equation | compartment | EC | gene rule | PMID
3 Methyl 2 oxobutanoate decarboxylase | 3 Methyl 2 oxobutanoate + H => 2_methylpropanal + CO2 | cytosol | 4.1.1.72 | PDC5 [YLR134W] or PDC1 [YLR044C] or (PDC6 [YGR087C] and PDC6 [YGR087C]) | -
Aldehyde dehydrogenase  isobutyl alcohol  NAD | 2_methylpropanal + H + Nicotinamide adenine dinucleotide reduced => isobutyl_alcohol + Nicotinamide adenine dinucleotide | cytosol | 1.1.1.1 | ADH4 [YGL256W] or ADH5 [YBR145W] or SFA1 [YDL168W] or ADH1 [YOL086C] or ADH2 [YMR303C] | -
3 Methyl 2 oxopentanoate decarboxylase | S 3 Methyl 2 oxopentanoate + H => 2_methylbutyraldehyde + CO2 | cytosol | 4.1.1.72 | PDC1 [YLR044C] or THI3 [YDL080C] or PDC5 [YLR134W] or PDC6 [YGR087C] or ARO10 [YDR380W] | -
Aldehyde dehydrogenase  2 methylbutanol  NAD | 2_methylbutyraldehyde + H + Nicotinamide adenine dinucleotide reduced => 2 methyl 1 butanol + Nicotinamide adenine dinucleotide | cytosol | 1.1.1.1, 1.1.1.2 | ADH5 [YBR145W] or ADH2 [YMR303C] or SFA1 [YDL168W] or ADH4 [YGL256W] or ADH1 [YOL086C] | -
Aldehyde dehydrogenase  isobutyl alcohol  NAD   mitochondrial | 2_methylpropanal + H + Nicotinamide adenine dinucleotide reduced => isobutyl_alcohol + Nicotinamide adenine dinucleotide | mitochondrion | 1.1.1.1 | ADH3 [YMR083W] | -

Genes: PDC5, PDC1, PDC6, THI3, ARO10, ADH5, ADH2, SFA1, ADH4, ADH1, ADH3